One carbon pool by folate in Saccharomyces cerevisiae S288C
Subsystem of Model Exported from COBRA Toolbox (hongzhonglu/yeast_GEM_multi_omics_analysis), a genome-scale metabolic model of Saccharomyces cerevisiae S288C. It holds 4 reactions and 3 genes.

1. 5,10-methylenetetrahydrofolate reductase (NADPH)
   5,10-methylenetetrahydrofolate + H+ + NADPH -> 5-methyltetrahydrofolate + NADP(+)  (cytoplasm)
   Genes: MET13 or MET12
   Note: model.S(601,63) curated (PR #222)

2. methylenetetrahydrofolate dehydrogenase (NADP)
   5,10-methylenetetrahydrofolate + NADP(+) <-> 5,10-methenyl-THF + NADPH  (cytoplasm)
   Genes: ADE3

3. methenyltetrahydrofolate cyclohydrolase
   5,10-methenyl-THF + H2O <-> 10-formyl-THF + H+  (cytoplasm)
   Genes: ADE3

4. formate-tetrahydrofolate ligase
   ATP + formate + THF <-> 10-formyl-THF + ADP + phosphate  (cytoplasm)
   Genes: ADE3